One subsystem of Lactobacillus johnsonii DPC 6026 (Tjmoutinho/Lactobacillus), a genome-scale metabolic model of Lactobacillus johnsonii DPC 6026: 7 reactions and 2 genes.
The model file names no subsystems; reactions are grouped by the subsystem or pathway that their identifiers have in BiGG, VMH, KEGG or MetaCyc, so a group may be only a fragment of its pathway.

- H2O + NAD + 3-Methylsalicylaldehyde ⇌ NADH + 2 H+ + 3-Methylsalicylate in the cytosol. rxn04723 (EC 1.2.1.-), encoded by 909954_._3_._peg_._1071.
- NAD + (2-Naphthyl)methanol ⇌ NADH + H+ + 2-Naphthaldehyde in the cytosol. (2-naphthyl)methanol:NAD+ oxidoreductase (EC 1.1.1.1), encoded by 909954_._3_._peg_._1594.
- H2O + NAD + 2-Naphthaldehyde ⇌ NADH + 2 H+ + 2-Naphthoic acid in the cytosol. rxn04737 (EC 1.2.1.-), encoded by 909954_._3_._peg_._1071.
- H2O + NAD + Salicylaldehyde ⇌ NADH + 2 H+ + SALC in the cytosol. salicylaldehyde:NAD+ oxidoreductase (EC 1.2.1.-, 1.2.1.65), encoded by 909954_._3_._peg_._1071.
- NAD + 1-Naphthalenemethanol ⇌ NADH + H+ + 1-Naphthaldehyde in the cytosol. 1-hydroxymethylnaphthalene:NAD+ oxidoreductase (EC 1.1.1.1), encoded by 909954_._3_._peg_._1594.
- H2O + NAD + 1-Naphthaldehyde ⇌ NADH + 2 H+ + 1-Naphthoic acid in the cytosol. rxn04727 (EC 1.2.1.-), encoded by 909954_._3_._peg_._1071.
- H2O + NAD + 4-Hydroxymethylsalicylaldehyde ⇌ NADH + 2 H+ + 4-Hydroxymethylsalicylate in the cytosol. rxn04744 (EC 1.2.1.-), encoded by 909954_._3_._peg_._1071.

Genes: 909954_._3_._peg_._1071, 909954_._3_._peg_._1594

Subsystem: Naphthalene degradation